1965277.0 (lanl/friendlyNets): Glycerolipid metabolism
Organism: Zoogloea sp. LCSB751
3 reactions and 8 genes.
The model file names no subsystems; reactions are grouped by the subsystem or pathway that their identifiers have in BiGG, VMH, KEGG or MetaCyc, so a group may be only a fragment of its pathway.

1. ATP:glycerol 3-phosphotransferase (rxn00615_c0), EC 2.7.1.30
   ATP + Glycerol → ADP + H+ + Glycerol-3-phosphate  (cytosol)
   Genes: WP_079433827.1

2. Glycerol:NAD+ oxidoreductase (rxn00763_c0), EC 1.1.1.-, 1.1.1.1, 1.1.1.21
   NAD + Glycerol ⇌ NADH + H+ + D-Glyceraldehyde  (cytosol)
   Genes: WP_216820063.1 or WP_254050931.1 or WP_079436464.1 or WP_254050927.1

3. D-Glyceraldehyde:NAD+ oxidoreductase (rxn01286_c0), EC 1.2.1.3
   H2O + NAD + D-Glyceraldehyde → NADH + 2 H+ + Glycerate  (cytosol)
   Genes: WP_079432977.1 or WP_079434343.1 or WP_079432751.1